De Novo Triacylglycerol Biosynthesis TG(14:1(9Z)/18:3(9Z,12Z,15Z)/14:1(9Z)) (SMP0154347, PW156016)

Organism: Bos taurus
Category: Metabolite Pathway / Metabolic
Propagated by homology from SMP0021060

Description
A triglyceride (TG, triacylglycerol, TAG, or triacylglyceride) is an ester derived from glycerol and three fatty acids. Triglycerides are the main constituents of body fat in humans and other animals, as well as vegetable fat. They are also present in the blood to enable the bidirectional transference of adipose fat and blood glucose from the liver, and are a major component of human skin oils. (Wikipedia) De novo biosynthesis of triglycerides is also known as the phosphatidic acid pathway, and it is mainly associated with the liver and adipose tissue. All membrane-localized enzymes are coloured dark green in the image. First, dihydroxyacetone phosphate (or glycerone phosphate) from glycolysis is used by the cytosolic enzyme glycerol-3-phosphate dehydrogenase [NAD(+)] to synthesize sn-glycerol 3-phosphate. Second, the mitochondrial outer membrane enzyme glycerol-3-phosphate acyltransferase esterifies an acyl-group to the sn-1 position of sn-glycerol 3-phosphate to form 1-acyl-sn-glycerol 3-phosphate (lysophosphatidic acid or LPA). The next three steps are localized to the endoplasmic reticulum membrane. The enzyme 1-acyl-sn-glycerol-3-phosphate acyltransferase converts LPA into phosphatidic acid (1,2-diacyl-sn-glycerol 3-phosphate) by esterifying an acyl-group to the sn-2 position of the glycerol backbone. Next, magnesium-dependent phosphatidate phosphatase catalyzes the conversion of phosphatidic acid into diacylglycerol. Last, the enzyme diacylglycerol O-acyltransferase synthesizes triacylglycerol from diacylglycerol and a fatty acyl-CoA.

Reactions among these elements
1. Dihydroxyacetone phosphate + NADH => Glycerol 3-phosphate + NAD; catalyst: Glycerol-3-phosphate dehydrogenase [NAD(+)], cytoplasmic (GPD1)
2. Myristoleoyl-CoA + Glycerol 3-phosphate => Coenzyme A + LysoPA(14:1(9Z)/0:0); catalyst: Glycerol-3-phosphate acyltransferase (GNPAT)
3. LysoPA(14:1(9Z)/0:0) + α-Linolenoyl-CoA => Coenzyme A + PA(14:1(9Z)/18:3(9Z,12Z,15Z)); catalyst: 1-Acyl-sn-glycerol-3-phosphate acyltransferase (AGPAT1)
4. PA(14:1(9Z)/18:3(9Z,12Z,15Z)) + Water => DG(14:1(9Z)/18:3(9Z,12Z,15Z)/0:0) + Phosphate; catalyst: Phosphatidate phosphatase
5. DG(14:1(9Z)/18:3(9Z,12Z,15Z)/0:0) + Myristoleoyl-CoA => TG(14:1(9Z)/18:3(9Z,12Z,15Z)/14:1(9Z)) + Coenzyme A; catalyst: Diacylglycerol O-acyltransferase

Proteins
Glycerol-3-phosphate dehydrogenase [NAD(+)], cytoplasmic (GPD1, Q5EA88)

Metabolites
Coenzyme A; DG(14:1(9Z)/18:3(9Z,12Z,15Z)/0:0); Dihydroxyacetone phosphate; Glycerol 3-phosphate; Hydrogen Ion; LysoPA(14:1(9Z)/0:0); Myristoleoyl-CoA; NAD; NADH; PA(14:1(9Z)/18:3(9Z,12Z,15Z)); Phosphate; TG(14:1(9Z)/18:3(9Z,12Z,15Z)/14:1(9Z)); Water; α-Linolenoyl-CoA

References
PMID 16305752, PMID 16276094, PMID 11860120, PMID 19393038, PMID 11827942, PMID 12077321